Path2Models BMID000000141423: Nicotinate and nicotinamide metabolism
Organism: Vibrio cholerae IEC224
19 reactions and 18 genes.
The model assigns no subsystems; reactions are grouped by the KEGG pathway of their KEGG reaction, so a group may be only a fragment of its pathway. Arrows are two-way because the pipeline did not curate directions.

1. L-aspartate:oxygen oxidoreductase (MNXR55085_i), EC 1.4.3.16
   H(+) + hydrogen peroxide + Iminoaspartate <=> dioxygen + L-aspartate(1-)  (intracellular)
   Genes: O3Y_11835

2. L-aspartate:NADP+ oxidoreductase (deaminating) (MNXR60407_i), EC 1.4.1.21
   H(+) + H(+) + Iminoaspartate + NADPH <=> L-aspartate(1-) + NADP(+)  (intracellular)
   Genes: O3Y_11835

3. L-aspartate:NAD+ oxidoreductase (deaminating) (MNXR55081_i), EC 1.4.1.21
   H(+) + H(+) + NADH(2-) + Iminoaspartate <=> L-aspartate(1-) + NAD(+)  (intracellular)
   Genes: O3Y_11835

4. deamido-NAD+:ammonia ligase (AMP-forming) (MNXR3769_i), EC 6.3.1.5, 6.3.5.1
   H(+) + diphosphate(3-) + AMP + NAD(+) <=> NH4(+) + ATP + deamido-NAD(2-)  (intracellular)
   Genes: O3Y_14438

5. Deamino-NAD+ nucleotidohydrolase (MNXR1659_i), EC 3.6.1.22, 3.6.1.9
   H2O + deamido-NAD(2-) <=> 2 H(+) + AMP + nicotinate beta-D-ribonucleotide  (intracellular)
   Genes: O3Y_01525

6. Nicotinate-nucleotide:pyrophosphate phosphoribosyltransferase (carboxylating) (MNXR55770_i), EC 2.4.2.19
   2 H(+) + 5-phosphoribosyl diphosphate + quinolinate(2-) <=> diphosphate(3-) + CO(2) + nicotinate beta-D-ribonucleotide  (intracellular)
   Genes: O3Y_11600

7. Nicotinate D-ribonucleotide phosphohydrolase (MNXR3870_i), EC 3.1.3.5
   nicotinate beta-D-ribonucleotide + H2O <=> beta-D-ribosylnicotinate + phosphate  (intracellular)
   Genes: O3Y_02510 or O3Y_09555 or O3Y_10460 or O3Y_16103

8. Nicotinate D-ribonucleoside:orthophosphate ribosyltransferase (MNXR3856_i), EC 2.4.2.1
   H(+) + nicotinate + alpha-D-ribose 1-phosphate(2-) <=> beta-D-ribosylnicotinate + phosphate  (intracellular)
   Genes: O3Y_11250 or O3Y_13738

9. ATP:nicotinamide-nucleotide adenylyltransferase (MNXR3836_i), EC 2.7.7.1, 2.7.7.18
   H(+) + nicotinate beta-D-ribonucleotide + ATP <=> diphosphate(3-) + deamido-NAD(2-)  (intracellular)
   Genes: O3Y_14443

10. Deamido-NAD+:L-glutamine amido-ligase (AMP-forming) (MNXR33034_i), EC 6.3.1.5, 6.3.5.1
   H2O + ATP + deamido-NAD(2-) + L-glutamine zwitterion <=> H(+) + diphosphate(3-) + AMP + NAD(+) + L-glutamate  (intracellular)
   Genes: O3Y_14438

11. NAD+ phosphohydrolase (MNXR3745_i), EC 3.6.1.22, 3.6.1.9, 6.5.1.2
   H2O + NAD(+) <=> 2 H(+) + AMP + beta-nicotinamide D-ribonucleotide  (intracellular)
   Genes: O3Y_01525

12. ATP:nicotinamide-nucleotide adenylyltransferase (MNXR3827_i), EC 2.7.7.1, 2.7.7.18
   H(+) + ATP + beta-nicotinamide D-ribonucleotide <=> diphosphate(3-) + NAD(+)  (intracellular)
   Genes: O3Y_14443

13. ATP:NAD+ 2'-phosphotransferase (MNXR3759_i), EC 2.7.1.23
   H(+) + NADP(+) + ADP <=> ATP + NAD(+)  (intracellular)
   Genes: O3Y_03975 or O3Y_00680 or O3Y_16178 or O3Y_16183

14. NADPH:NAD+ oxidoreductase (MNXR3771_i), EC 1.6.1.1, 1.6.1.2
   NADPH + NAD(+) <=> NADH(2-) + NADP(+)  (intracellular)
   Genes: O3Y_00680 or O3Y_16178 or O3Y_16183 or O3Y_03975

15. Nicotinate D-ribonucleotide:diphosphate phosphoribosyltransferase (MNXR55749_i), EC 2.4.2.11
   H(+) + nicotinate + 5-phosphoribosyl diphosphate <=> diphosphate(3-) + nicotinate beta-D-ribonucleotide  (intracellular)
   Genes: O3Y_13928

16. Nicotinamide ribonucleotide phosphohydrolase (MNXR15016_i), EC 3.1.3.5
   H2O + beta-nicotinamide D-ribonucleotide <=> beta-nicotinamide D-riboside + phosphate  (intracellular)
   Genes: O3Y_02510 or O3Y_09555 or O3Y_10460 or O3Y_16103

17. N-Ribosylnicotinamide:orthophosphate ribosyltransferase (MNXR4360_i), EC 2.4.2.1
   H(+) + nicotinamide + alpha-D-ribose 1-phosphate(2-) <=> beta-nicotinamide D-riboside + phosphate  (intracellular)
   Genes: O3Y_11250 or O3Y_13738

18. Nicotinamide amidohydrolase (MNXR3835_i), EC 3.5.1.19
   H2O + nicotinamide <=> NH4(+) + nicotinate  (intracellular)
   Genes: O3Y_16863

19. glycerone phosphate:iminosuccinate alkyltransferase (cyclizing) (MNXR55871_i), EC 2.5.1.72
   Iminoaspartate + glycerone phosphate <=> 2 H2O + quinolinate(2-) + phosphate  (intracellular)
   Genes: O3Y_08880